formaldehyde assimilation I (serine pathway) in an organism or community that the file does not name
Subsystem of output_orthofinder_from_HS (PaulineGHG/aucomana), a genome-scale metabolic model of an organism or community that the file does not name. It holds 6 reactions and 10 genes.

1. glycerate kinase
   D-glycerate + ATP => H+ + 2-phospho-D-glycerate + ADP  (cytosol)
   Genes: (EC042_3414) or (EC042_0557)

2. phosphopyruvate hydratase
   2-phospho-D-glycerate <=> H2O + phosphoenolpyruvate  (cytosol)
   Genes: EC042_2978

3. phosphoenolpyruvate carboxylase
   phosphoenolpyruvate + hydrogencarbonate => phosphate + oxaloacetate  (cytosol)
   Genes: EC042_4331

4. malate/L-lactate dehydrogenase
   (S)-malate + NAD+ <=> oxaloacetate + NADH + H+  (cytosol)
   Genes: (EC042_1612) or (EC042_3521) or (EC042_0891)

5. 2,3-bisphosphoglycerate-independent phosphoglycerate mutase
   2-phospho-D-glycerate <=> 3-phospho-D-glycerate  (cytosol)
   Genes: (EC042_3922) or (EC042_0775)

6. serine hydroxymethyltransferase
   L-serine + a tetrahydrofolate <=> a 5,10-methylenetetrahydrofolate + glycine + H2O  (cytosol)
   Genes: EC042_2755